AGORA 1.03 Alistipes onderdonkii DSM 19147: Folate metabolism
Organism: Alistipes onderdonkii DSM 19147
26 reactions and 19 genes.

reaction | equation | compartment | EC | gene rule | PMID
alkaline phosphatase (Dihydroneopterin) | 7,8-dihydroneopterin 3-triphosphate(4-) + 3 Water => Dihydroneopterin + 2 proton + 3 hydrogenphosphate | cytosol | 3.1.3.1 | g.29550.CDS.3062 or g.29550.CDS.267 | -
dihydroneopterin aldolase | Dihydroneopterin => 2-Amino-4-hydroxy-6-hydroxymethyl-7,8-dihydropteridine + glycolaldehyde | cytosol | - | g.29550.CDS.1242 | -
dihydropteroate synthase | 2-Amino-4-hydroxy-6-hydroxymethyl-7,8-dihydropteridine + 4-Aminobenzoate => Dihydropteroate + Water | cytosol | - | g.29550.CDS.846 | -
dihydrofolate synthase | ATP + Dihydropteroate + L-glutamate(1-) => ADP + 7,8-Dihydrofolate + proton + hydrogenphosphate | cytosol | 6.3.2.12, 6.3.2.17 | 1120974.3.peg.713 | -
dihydrofolate reductase | 7,8-Dihydrofolate + Nicotinamide adenine dinucleotide phosphate <=> Folate + Nicotinamide adenine dinucleotide phosphate - reduced | cytosol | - | g.29550.CDS.1176 | -
Dihydrofolate Reductase | 7,8-Dihydrofolate + proton + Nicotinamide adenine dinucleotide phosphate - reduced <=> Nicotinamide adenine dinucleotide phosphate + 5,6,7,8-Tetrahydrofolate | cytosol | 1.5.1.3 | 1120974.3.peg.1091 | -
Folylpolyglutamate Synthetase | ATP + 4 L-glutamate(1-) + 5,6,7,8-Tetrahydrofolate => pentaglutamyl folate (THF) + ADP + 3 Water + proton + hydrogenphosphate | cytosol | - | 1120974.3.peg.713 | -
TetrahydrofolateL-glutamate gamma-ligase (ADP-forming) | ATP + L-glutamate(1-) + 5,6,7,8-Tetrahydrofolate => ADP + proton + hydrogenphosphate + Tetrahydrofolyl-[Glu](2) | cytosol | 6.3.2.17 | g.29550.CDS.640 and g.29550.CDS.640 | -
Glutamate formiminotransferase (EC 2.1.2.5) @ Glutamate formyltransferase | 5-Formiminotetrahydrofolate + L-glutamate(1-) <=> N-Formimidoyl-L-glutamate + proton + 5,6,7,8-Tetrahydrofolate | cytosol | - | g.29550.CDS.2994 or g.29550.CDS.1098 | -
Glycine Cleavage System | Glycine + Nicotinamide adenine dinucleotide + 5,6,7,8-Tetrahydrofolate => carbon dioxide + 5,10-Methylenetetrahydrofolate + Nicotinamide adenine dinucleotide - reduced + Ammonium | cytosol | 1.4.4.2, 1.8.1.4, 2.1.2.10 | g.29550.CDS.2040 | -
methylenetetrahydrofolate reductase NADPH2 | 5-Methyltetrahydrofolate + Nicotinamide adenine dinucleotide phosphate <=> 2 proton + 5,10-Methylenetetrahydrofolate + Nicotinamide adenine dinucleotide phosphate - reduced | cytosol | - | g.29550.CDS.3185 | -
Methylenetetrahydrofolate Dehydrogenase (NADP) | 5,10-Methylenetetrahydrofolate + Nicotinamide adenine dinucleotide phosphate <=> 5,10-Methenyltetrahydrofolate + Nicotinamide adenine dinucleotide phosphate - reduced | cytosol | 1.5.1.5 | g.29550.CDS.2856 and g.29550.CDS.2856 | -
aminomethyltransferase | 5-formyltetrahydrofolate(2-) + proton <=> Water + 5,10-Methenyltetrahydrofolate | cytosol | - | g.29550.CDS.2040 | -
Methenyltetrahydrofolate Cyclohydrolase | Water + 5,10-Methenyltetrahydrofolate <=> 10-Formyltetrahydrofolate + proton | cytosol | 1.5.1.15, 3.5.4.9 | g.29550.CDS.2856 and g.29550.CDS.2856 | -
Folylpolyglutamate Synthetase (10Fthf) | 10-Formyltetrahydrofolate + ATP + 4 L-glutamate(1-) => 10-formyltetrahydrofolate-[Glu](5) + ADP + 3 Water + proton + hydrogenphosphate | cytosol | - | g.29550.CDS.640 and g.29550.CDS.640 | -
5-Methyltetrahydrofolate:NAD+ Oxidoreductase / Ec:1.5.1.20 | 5-Methyltetrahydrofolate + Nicotinamide adenine dinucleotide <=> 2 proton + 5,10-Methylenetetrahydrofolate + Nicotinamide adenine dinucleotide - reduced | cytosol | - | g.29550.CDS.3185 | -
2-amino-4-hydroxy-6-hydroxymethyldihydropteridine diphosphokinase | 2-Amino-4-hydroxy-6-hydroxymethyl-7,8-dihydropteridine + ATP => 2-Amino-4-hydroxy-6-hydroxymethyl-7,8-dihydropteridine diphosphate + AMP + proton | cytosol | - | g.29550.CDS.2709 | -
dihydropteroate synthase | 2-Amino-4-hydroxy-6-hydroxymethyl-7,8-dihydropteridine diphosphate + 4-Aminobenzoate => Dihydropteroate + Diphosphate | cytosol | 2.5.1.15 | g.29550.CDS.846 | -
dihydroneopterin aldolase | Dihydroneopterin => 6-hydroxymethyl dihydropterin + glycolaldehyde | cytosol | - | 1120974.3.peg.1540 | -
6-hydroxymethyl-dihydropterin pyrophosphokinase | 6-hydroxymethyl dihydropterin + ATP => 6-hydroxymethyl-dihydropterin pyrophosphate + AMP + proton | cytosol | 2.7.6.3 | 1120974.3.peg.2075 | -
dihydropteroate synthase | 4-Aminobenzoate + 6-hydroxymethyl-dihydropterin pyrophosphate => Dihydropteroate + Diphosphate | cytosol | 2.5.1.15 | 1120974.3.peg.288 | -
5-Formethyltetrahydrofolate Cyclo-Ligase | 5-formyltetrahydrofolate(2-) + ATP => ADP + 5,10-Methenyltetrahydrofolate + hydrogenphosphate | cytosol | 6.3.3.2 | g.29550.CDS.1623 | -
GTP 7, 8-8, 9-Dihydrolase | GTP + Water => Formamidopyrimidine nucleoside triphosphate | cytosol | 3.5.4.16 | g.29550.CDS.2688 | -
Formamidopyrimidine Nucleoside Triphosphate 7, 8-8, 9-Dihydrolase | Formamidopyrimidine nucleoside triphosphate + Water => 2,5-Diaminopyrimidine nucleoside triphosphate + Formate + proton | cytosol | 3.5.4.16 | g.29550.CDS.2688 | -
GTP 7, 8-8, 9-Dihydrolase | 2,5-Diaminopyrimidine nucleoside triphosphate => 2,5-Diamino-6-(5-triphosphoryl-3,4-trihydroxy-2-oxopentyl)- amino-4-oxopyrimidine | cytosol | 3.5.4.16 | g.29550.CDS.2688 | -
2-Amino-4-Hydroxy-6- (Erythro-1, 2, 3-Trihydroxypropyl) Dihydropteridine Triphosphate 7, 8-8, 9-Dihydrolase | 7,8-dihydroneopterin 3-triphosphate(4-) + Water => 2,5-Diamino-6-(5-triphosphoryl-3,4-trihydroxy-2-oxopentyl)- amino-4-oxopyrimidine | cytosol | 3.5.4.16 | g.29550.CDS.2688 | -

Genes: g.29550.CDS.3062, g.29550.CDS.267, g.29550.CDS.1176, 1120974.3.peg.1091, 1120974.3.peg.713, g.29550.CDS.1242, 1120974.3.peg.1540, g.29550.CDS.846, 1120974.3.peg.288, g.29550.CDS.2040, g.29550.CDS.640, g.29550.CDS.1623, g.29550.CDS.2994, g.29550.CDS.1098, g.29550.CDS.2709, 1120974.3.peg.2075, g.29550.CDS.3185, g.29550.CDS.2856, g.29550.CDS.2688